# De Novo Triacylglycerol Biosynthesis TG(i-24:0/i-20:0/a-17:0) (SMP0043220, PW044124)

Organism: Homo sapiens
Category: Metabolic

## Description
A triglyceride (TG, triacylglycerol, TAG, or triacylglyceride) is an ester derived from glycerol and three fatty acids. Triglycerides are the main constituents of body fat in humans and other animals, as well as vegetable fat. They are also present in the blood to enable the bidirectional transference of adipose fat and blood glucose from the liver, and are a major component of human skin oils. (Wikipedia) De novo biosynthesis of triglycerides is also known as the phosphatidic acid pathway, and it is mainly associated with the liver and adipose tissue. All membrane-localized enzymes are coloured dark green in the image. First, dihydroxyacetone phosphate (or glycerone phosphate) from glycolysis is used by the cytosolic enzyme glycerol-3-phosphate dehydrogenase [NAD(+)] to synthesize sn-glycerol 3-phosphate. Second, the mitochondrial outer membrane enzyme glycerol-3-phosphate acyltransferase esterifies an acyl-group to the sn-1 position of sn-glycerol 3-phosphate to form 1-acyl-sn-glycerol 3-phosphate (lysophosphatidic acid or LPA). The next three steps are localized to the endoplasmic reticulum membrane. The enzyme 1-acyl-sn-glycerol-3-phosphate acyltransferase converts LPA into phosphatidic acid (1,2-diacyl-sn-glycerol 3-phosphate) by esterifying an acyl-group to the sn-2 position of the glycerol backbone. Next, magnesium-dependent phosphatidate phosphatase catalyzes the conversion of phosphatidic acid into diacylglycerol. Last, the enzyme diacylglycerol O-acyltransferase synthesizes triacylglycerol from diacylglycerol and a fatty acyl-CoA.

## Proteins
Glycerol-3-phosphate acyltransferase 1, mitochondrial (GPAM, Q9HCL2); Glycerol-3-phosphate dehydrogenase [NAD(+)], cytoplasmic (GPD1, P21695); 1-acyl-sn-glycerol-3-phosphate acyltransferase alpha (AGPAT1, Q99943); Diacylglycerol O-acyltransferase 1 (DGAT1, O75907); Phosphatidate phosphatase LPIN1 (LPIN1, Q14693)

## Metabolites
Anteisoheptadecanoyl-CoA; Coenzyme A; DG(i-24:0/i-20:0/0:0); Dihydroxyacetone phosphate; Glycerol 3-phosphate; Hydrogen Ion; Isoeicosanoyl-CoA; Isotetracosanoyl-CoA; LPA(i-24:0/0:0); NAD; NADH; PA(i-24:0/i-20:0); Phosphate; TG(i-24:0/i-20:0/a-17:0); Water

## Steps
1. NADH + Dihydroxyacetone phosphate + Hydrogen Ion => NAD + Glycerol 3-phosphate; enzyme: Glycerol-3-phosphate dehydrogenase [NAD(+)], cytoplasmic (GPD1)
2. Isotetracosanoyl-CoA + Glycerol 3-phosphate => Coenzyme A + LPA(i-24:0/0:0); enzyme: Glycerol-3-phosphate acyltransferase 1, mitochondrial (GPAM)
3. LPA(i-24:0/0:0) + Isoeicosanoyl-CoA => Coenzyme A + PA(i-24:0/i-20:0); enzyme: 1-acyl-sn-glycerol-3-phosphate acyltransferase alpha (AGPAT1)
4. Water + PA(i-24:0/i-20:0) => DG(i-24:0/i-20:0/0:0) + Phosphate; enzyme: Phosphatidate phosphatase LPIN1 (LPIN1)
5. Anteisoheptadecanoyl-CoA + DG(i-24:0/i-20:0/0:0) => Coenzyme A + TG(i-24:0/i-20:0/a-17:0); enzyme: Diacylglycerol O-acyltransferase 1 (DGAT1)

## Linked pathways
Glycolysis via Dihydroxyacetone phosphate

## References
PMID 18238778, PMID 21873652, PMID 16214399, PMID 8944226, PMID 24549054, PMID 7772607, PMID 14702039, PMID 17974005